# Fatty acid metabolism - Bacillus sp. BH072
KEGG pathway bacb01212
Organism: Bacillus sp. BH072 (Prokaryotes > Bacteria > Bacilli > Bacillus)
Derived from the reference map by orthology, which does not show that the pathway is active here.
Class: Pathway map

[Fatty acid biosynthesis, elongation (module M00083, complete in this genome)]
1. Acetyl-[acyl-carrier protein] + Malonyl-[acyl-carrier protein] => Acetoacetyl-[acp]. Acetyl-[acyl-carrier protein] + Malonyl-[acyl-carrier protein] <=> Acetoacetyl-[acp] + CO2 + Acyl-carrier protein (R04355, EC 2.3.1.179). Catalysed by 3-oxoacyl-[acyl-carrier-protein] synthase II: OY17_05630, OY17_08370.
2. Acetoacetyl-[acp] => (3R)-3-Hydroxybutanoyl-[acyl-carrier protein]. (3R)-3-Hydroxybutanoyl-[acyl-carrier protein] + NADP+ <=> Acetoacetyl-[acp] + NADPH + H+ (R04533, EC 1.1.1.100). Catalysed by 3-oxoacyl-[acyl-carrier protein] reductase: OY17_10950, fabG (OY17_11440), OY17_14290, fabG (OY17_16500).
3. (3R)-3-Hydroxybutanoyl-[acyl-carrier protein] => But-2-enoyl-[acyl-carrier protein]. (3R)-3-Hydroxybutanoyl-[acyl-carrier protein] <=> But-2-enoyl-[acyl-carrier protein] + H2O (R04428, EC 4.2.1.59). Catalysed by 3-hydroxyacyl-[acyl-carrier-protein] dehydratase: OY17_00455, OY17_04780.
4. But-2-enoyl-[acyl-carrier protein] => Butyryl-[acp]. Butyryl-[acp] + NAD+ <=> But-2-enoyl-[acyl-carrier protein] + NADH + H+ (R04429, EC 1.3.1.9). Catalysed by enoyl-[acyl-carrier protein] reductase I: OY17_08565. Alternatively: Butyryl-[acp] + NADP+ <=> But-2-enoyl-[acyl-carrier protein] + NADPH + H+ (R04430, EC 1.3.1.10, 1.3.1.104). Catalysed by enoyl-[acyl-carrier protein] reductase I: OY17_08565; enoyl-[acyl-carrier protein] reductase III: OY17_07015.
5. Butyryl-[acp] + Malonyl-[acyl-carrier protein] => 3-Oxohexanoyl-[acp]. Butyryl-[acp] + Malonyl-[acyl-carrier protein] <=> 3-Oxohexanoyl-[acp] + CO2 + Acyl-carrier protein (R04952, EC 2.3.1.179). Catalysed by 3-oxoacyl-[acyl-carrier-protein] synthase II: OY17_05630, OY17_08370.
6. 3-Oxohexanoyl-[acp] => (3R)-3-Hydroxyhexanoyl-[acyl-carrier protein]. (3R)-3-Hydroxyhexanoyl-[acyl-carrier protein] + NADP+ <=> 3-Oxohexanoyl-[acp] + NADPH + H+ (R04953, EC 1.1.1.100). Catalysed by 3-oxoacyl-[acyl-carrier protein] reductase: OY17_10950, fabG, OY17_14290.
7. (3R)-3-Hydroxyhexanoyl-[acyl-carrier protein] => trans-Hex-2-enoyl-[acp]. (3R)-3-Hydroxyhexanoyl-[acyl-carrier protein] <=> trans-Hex-2-enoyl-[acp] + H2O (R04954, EC 4.2.1.59). Catalysed by 3-hydroxyacyl-[acyl-carrier-protein] dehydratase: OY17_00455, OY17_04780.
8. trans-Hex-2-enoyl-[acp] => Hexanoyl-[acp]. Hexanoyl-[acp] + NAD+ <=> trans-Hex-2-enoyl-[acp] + NADH + H+ (R04955, EC 1.3.1.9). Catalysed by enoyl-[acyl-carrier protein] reductase I: OY17_08565. Alternatively: Hexanoyl-[acp] + NADP+ <=> trans-Hex-2-enoyl-[acp] + NADPH + H+ (R04956, EC 1.3.1.10, 1.3.1.104). Catalysed by enoyl-[acyl-carrier protein] reductase I: OY17_08565; enoyl-[acyl-carrier protein] reductase III: OY17_07015.
9. Hexanoyl-[acp] + Malonyl-[acyl-carrier protein] => 3-Oxooctanoyl-[acp]. Hexanoyl-[acp] + Malonyl-[acyl-carrier protein] <=> 3-Oxooctanoyl-[acp] + CO2 + Acyl-carrier protein (R04957, EC 2.3.1.179). Catalysed by 3-oxoacyl-[acyl-carrier-protein] synthase II: OY17_05630, OY17_08370.
10. 3-Oxooctanoyl-[acp] => (3R)-3-Hydroxyoctanoyl-[acyl-carrier protein]. (3R)-3-Hydroxyoctanoyl-[acyl-carrier protein] + NADP+ <=> 3-Oxooctanoyl-[acp] + NADPH + H+ (R04536, EC 1.1.1.100). Catalysed by 3-oxoacyl-[acyl-carrier protein] reductase: OY17_10950, fabG, OY17_14290.
11. (3R)-3-Hydroxyoctanoyl-[acyl-carrier protein] => trans-Oct-2-enoyl-[acp]. (3R)-3-Hydroxyoctanoyl-[acyl-carrier protein] <=> trans-Oct-2-enoyl-[acp] + H2O (R04537, EC 4.2.1.59). Catalysed by 3-hydroxyacyl-[acyl-carrier-protein] dehydratase: OY17_00455, OY17_04780.
12. trans-Oct-2-enoyl-[acp] => Octanoyl-[acp]. Octanoyl-[acp] + NAD+ <=> trans-Oct-2-enoyl-[acp] + NADH + H+ (R04958, EC 1.3.1.9). Catalysed by enoyl-[acyl-carrier protein] reductase I: OY17_08565. Alternatively: Octanoyl-[acp] + NADP+ <=> trans-Oct-2-enoyl-[acp] + NADPH + H+ (R04959, EC 1.3.1.10, 1.3.1.104). Catalysed by enoyl-[acyl-carrier protein] reductase I: OY17_08565; enoyl-[acyl-carrier protein] reductase III: OY17_07015.
13. Octanoyl-[acp] + Malonyl-[acyl-carrier protein] => 3-Oxodecanoyl-[acp]. Octanoyl-[acp] + Malonyl-[acyl-carrier protein] <=> 3-Oxodecanoyl-[acp] + CO2 + Acyl-carrier protein (R04960, EC 2.3.1.179). Catalysed by 3-oxoacyl-[acyl-carrier-protein] synthase II: OY17_05630, OY17_08370.
14. 3-Oxodecanoyl-[acp] => (3R)-3-Hydroxydecanoyl-[acyl-carrier protein]. (3R)-3-Hydroxydecanoyl-[acyl-carrier protein] + NADP+ <=> 3-Oxodecanoyl-[acp] + NADPH (R04534, EC 1.1.1.100). Catalysed by 3-oxoacyl-[acyl-carrier protein] reductase: OY17_10950, fabG, OY17_14290.
15. (3R)-3-Hydroxydecanoyl-[acyl-carrier protein] => trans-Dec-2-enoyl-[acp]. (3R)-3-Hydroxydecanoyl-[acyl-carrier protein] <=> trans-Dec-2-enoyl-[acp] + H2O (R04535, EC 4.2.1.59). Catalysed by 3-hydroxyacyl-[acyl-carrier-protein] dehydratase: OY17_00455, OY17_04780.
16. trans-Dec-2-enoyl-[acp] => Decanoyl-[acp]. Decanoyl-[acp] + NAD+ <=> trans-Dec-2-enoyl-[acp] + NADH + H+ (R04961, EC 1.3.1.9). Catalysed by enoyl-[acyl-carrier protein] reductase I: OY17_08565. Alternatively: Decanoyl-[acp] + NADP+ <=> trans-Dec-2-enoyl-[acp] + NADPH + H+ (R04962, EC 1.3.1.10, 1.3.1.104). Catalysed by enoyl-[acyl-carrier protein] reductase I: OY17_08565; enoyl-[acyl-carrier protein] reductase III: OY17_07015.
17. Decanoyl-[acp] + Malonyl-[acyl-carrier protein] => 3-Oxododecanoyl-[acp]. Decanoyl-[acp] + Malonyl-[acyl-carrier protein] <=> 3-Oxododecanoyl-[acp] + CO2 + Acyl-carrier protein (R04963, EC 2.3.1.179). Catalysed by 3-oxoacyl-[acyl-carrier-protein] synthase II: OY17_05630, OY17_08370.
18. 3-Oxododecanoyl-[acp] => (3R)-3-Hydroxydodecanoyl-[acyl-carrier protein]. (3R)-3-Hydroxydodecanoyl-[acyl-carrier protein] + NADP+ <=> 3-Oxododecanoyl-[acp] + NADPH + H+ (R04964, EC 1.1.1.100). Catalysed by 3-oxoacyl-[acyl-carrier protein] reductase: OY17_10950, fabG, OY17_14290.
19. (3R)-3-Hydroxydodecanoyl-[acyl-carrier protein] => trans-Dodec-2-enoyl-[acp]. (3R)-3-Hydroxydodecanoyl-[acyl-carrier protein] <=> trans-Dodec-2-enoyl-[acp] + H2O (R04965, EC 4.2.1.59). Catalysed by 3-hydroxyacyl-[acyl-carrier-protein] dehydratase: OY17_00455, OY17_04780.
20. trans-Dodec-2-enoyl-[acp] => Dodecanoyl-[acyl-carrier protein]. Dodecanoyl-[acyl-carrier protein] + NAD+ <=> trans-Dodec-2-enoyl-[acp] + NADH + H+ (R04724, EC 1.3.1.9). Catalysed by enoyl-[acyl-carrier protein] reductase I: OY17_08565. Alternatively: Dodecanoyl-[acyl-carrier protein] + NADP+ <=> trans-Dodec-2-enoyl-[acp] + NADPH + H+ (R04725, EC 1.3.1.10, 1.3.1.104). Catalysed by enoyl-[acyl-carrier protein] reductase I: OY17_08565; enoyl-[acyl-carrier protein] reductase III: OY17_07015.
21. Dodecanoyl-[acyl-carrier protein] + Malonyl-[acyl-carrier protein] => 3-Oxotetradecanoyl-[acp]. Dodecanoyl-[acyl-carrier protein] + Malonyl-[acyl-carrier protein] <=> 3-Oxotetradecanoyl-[acp] + CO2 + Acyl-carrier protein (R04726, EC 2.3.1.179). Catalysed by 3-oxoacyl-[acyl-carrier-protein] synthase II: OY17_05630, OY17_08370.
22. 3-Oxotetradecanoyl-[acp] => (3R)-3-Hydroxytetradecanoyl-[acyl-carrier protein]. (3R)-3-Hydroxytetradecanoyl-[acyl-carrier protein] + NADP+ <=> 3-Oxotetradecanoyl-[acp] + NADPH + H+ (R04566, EC 1.1.1.100). Catalysed by 3-oxoacyl-[acyl-carrier protein] reductase: OY17_10950, fabG, OY17_14290.
23. (3R)-3-Hydroxytetradecanoyl-[acyl-carrier protein] => trans-Tetradec-2-enoyl-[acp]. (3R)-3-Hydroxytetradecanoyl-[acyl-carrier protein] <=> trans-Tetradec-2-enoyl-[acp] + H2O (R04568, EC 4.2.1.59). Catalysed by 3-hydroxyacyl-[acyl-carrier-protein] dehydratase: OY17_00455, OY17_04780.
24. trans-Tetradec-2-enoyl-[acp] => Tetradecanoyl-[acp]. Tetradecanoyl-[acp] + NAD+ <=> trans-Tetradec-2-enoyl-[acp] + NADH + H+ (R04966, EC 1.3.1.9). Catalysed by enoyl-[acyl-carrier protein] reductase I: OY17_08565. Alternatively: Tetradecanoyl-[acp] + NADP+ <=> trans-Tetradec-2-enoyl-[acp] + NADPH + H+ (R04967, EC 1.3.1.10, 1.3.1.104). Catalysed by enoyl-[acyl-carrier protein] reductase I: OY17_08565; enoyl-[acyl-carrier protein] reductase III: OY17_07015.
25. Tetradecanoyl-[acp] + Malonyl-[acyl-carrier protein] => 3-Oxohexadecanoyl-[acp]. Tetradecanoyl-[acp] + Malonyl-[acyl-carrier protein] <=> 3-Oxohexadecanoyl-[acp] + CO2 + Acyl-carrier protein (R04968, EC 2.3.1.179). Catalysed by 3-oxoacyl-[acyl-carrier-protein] synthase II: OY17_05630, OY17_08370.
26. 3-Oxohexadecanoyl-[acp] => (3R)-3-Hydroxypalmitoyl-[acyl-carrier protein]. (3R)-3-Hydroxypalmitoyl-[acyl-carrier protein] + NADP+ <=> 3-Oxohexadecanoyl-[acp] + NADPH + H+ (R04543, EC 1.1.1.100). Catalysed by 3-oxoacyl-[acyl-carrier protein] reductase: OY17_10950, fabG, OY17_14290.
27. (3R)-3-Hydroxypalmitoyl-[acyl-carrier protein] => trans-Hexadec-2-enoyl-[acp]. (3R)-3-Hydroxypalmitoyl-[acyl-carrier protein] <=> trans-Hexadec-2-enoyl-[acp] + H2O (R04544, EC 4.2.1.59). Catalysed by 3-hydroxyacyl-[acyl-carrier-protein] dehydratase: OY17_00455, OY17_04780.
28. trans-Hexadec-2-enoyl-[acp] => Hexadecanoyl-[acp]. Hexadecanoyl-[acp] + NAD+ <=> trans-Hexadec-2-enoyl-[acp] + NADH + H+ (R04969, EC 1.3.1.9). Catalysed by enoyl-[acyl-carrier protein] reductase I: OY17_08565. Alternatively: Hexadecanoyl-[acp] + NADP+ <=> trans-Hexadec-2-enoyl-[acp] + NADPH + H+ (R04970, EC 1.3.1.10, 1.3.1.104). Catalysed by enoyl-[acyl-carrier protein] reductase I: OY17_08565; enoyl-[acyl-carrier protein] reductase III: OY17_07015.

[Fatty acid biosynthesis, initiation (module M00082, complete in this genome)]
1. Acetyl-CoA => Malonyl-CoA. ATP + Acetyl-CoA + HCO3- <=> ADP + Orthophosphate + Malonyl-CoA (R00742, EC 6.4.1.2). Catalysed by acetyl-CoA carboxylase, biotin carboxylase subunit: OY17_12320, OY17_14610; acetyl-CoA carboxylase carboxyl transferase subunit alpha: OY17_16440; acetyl-CoA carboxylase carboxyl transferase subunit beta: OY17_16445; acetyl-CoA carboxylase biotin carboxyl carrier protein: OY17_12315, OY17_14615.
2. Malonyl-CoA => Malonyl-[acyl-carrier protein]. Malonyl-CoA + Acyl-carrier protein <=> CoA + Malonyl-[acyl-carrier protein] (R01626, EC 2.3.1.39). Catalysed by [acyl-carrier-protein] S-malonyltransferase: OY17_10945, OY17_12230.
3. From the substrate of step 1: Acetyl-CoA => Acetyl-[acyl-carrier protein]. Reaction R01624. No gene is listed for this step.
4. Acetyl-[acyl-carrier protein] + Malonyl-[acyl-carrier protein] => Acetoacetyl-[acp]. Reaction R04355 (OY17_05630, OY17_08370), as in step 1 of module M00083.
* Alternative to steps 3-4: Acetyl-CoA + Malonyl-[acyl-carrier protein] => Acetoacetyl-[acp]. Acetyl-CoA + Malonyl-[acyl-carrier protein] <=> Acetoacetyl-[acp] + CoA + CO2 (R10707, EC 2.3.1.180). Catalysed by 3-oxoacyl-[acyl-carrier-protein] synthase III: OY17_07885, OY17_08365.

[beta-Oxidation (module M00087, partly present)]
1. Palmitoyl-CoA => trans-Hexadec-2-enoyl-CoA. Reaction R01279. No gene is listed for this step.
2. trans-Hexadec-2-enoyl-CoA <=> (S)-3-Hydroxyhexadecanoyl-CoA. (S)-3-Hydroxyhexadecanoyl-CoA <=> trans-Hexadec-2-enoyl-CoA + H2O (R04738, EC 4.2.1.17). Catalysed by enoyl-CoA hydratase: OY17_16105.
3. (S)-3-Hydroxyhexadecanoyl-CoA <=> 3-Oxopalmitoyl-CoA. (S)-3-Hydroxyhexadecanoyl-CoA + NAD+ <=> 3-Oxopalmitoyl-CoA + NADH + H+ (R04737, EC 1.1.1.35). Catalysed by 3-hydroxyacyl-CoA dehydrogenase: OY17_18300.
4. 3-Oxopalmitoyl-CoA <=> Tetradecanoyl-CoA + Acetyl-CoA. Tetradecanoyl-CoA + Acetyl-CoA <=> CoA + 3-Oxopalmitoyl-CoA (R03991, EC 2.3.1.16). Catalysed by acetyl-CoA acyltransferase: OY17_18295.
5. Tetradecanoyl-CoA => trans-Tetradec-2-enoyl-CoA. Reaction R03990. No gene is listed for this step.
6. trans-Tetradec-2-enoyl-CoA <=> (S)-3-Hydroxytetradecanoyl-CoA. (S)-3-Hydroxytetradecanoyl-CoA <=> trans-Tetradec-2-enoyl-CoA + H2O (R04740, EC 4.2.1.17). Catalysed by enoyl-CoA hydratase: OY17_16105.
7. (S)-3-Hydroxytetradecanoyl-CoA <=> 3-Oxotetradecanoyl-CoA. (S)-3-Hydroxytetradecanoyl-CoA + NAD+ <=> 3-Oxotetradecanoyl-CoA + NADH (R04739, EC 1.1.1.35). Catalysed by 3-hydroxyacyl-CoA dehydrogenase: OY17_18300.
8. 3-Oxotetradecanoyl-CoA <=> Lauroyl-CoA + Acetyl-CoA. Lauroyl-CoA + Acetyl-CoA <=> CoA + 3-Oxotetradecanoyl-CoA (R03858, EC 2.3.1.16). Catalysed by acetyl-CoA acyltransferase: OY17_18295.
9. Lauroyl-CoA => 2-trans-Dodecenoyl-CoA. Reaction R03857. No gene is listed for this step.
10. 2-trans-Dodecenoyl-CoA <=> (S)-3-Hydroxydodecanoyl-CoA. (S)-3-Hydroxydodecanoyl-CoA <=> 2-trans-Dodecenoyl-CoA + H2O (R04170, EC 4.2.1.17). Catalysed by enoyl-CoA hydratase: OY17_16105.
11. (S)-3-Hydroxydodecanoyl-CoA <=> 3-Oxododecanoyl-CoA. (S)-3-Hydroxydodecanoyl-CoA + NAD+ <=> 3-Oxododecanoyl-CoA + NADH + H+ (R04741, EC 1.1.1.35). Catalysed by 3-hydroxyacyl-CoA dehydrogenase: OY17_18300.
12. 3-Oxododecanoyl-CoA <=> Decanoyl-CoA + Acetyl-CoA. Decanoyl-CoA + Acetyl-CoA <=> CoA + 3-Oxododecanoyl-CoA (R04742, EC 2.3.1.16). Catalysed by acetyl-CoA acyltransferase: OY17_18295.
13. Decanoyl-CoA => trans-Dec-2-enoyl-CoA. Reaction R04754. No gene is listed for this step.
14. trans-Dec-2-enoyl-CoA <=> (S)-Hydroxydecanoyl-CoA. (S)-Hydroxydecanoyl-CoA <=> trans-Dec-2-enoyl-CoA + H2O (R04744, EC 4.2.1.17). Catalysed by enoyl-CoA hydratase: OY17_16105.
15. (S)-Hydroxydecanoyl-CoA <=> 3-Oxodecanoyl-CoA. (S)-Hydroxydecanoyl-CoA + NAD+ <=> 3-Oxodecanoyl-CoA + NADH + H+ (R04743, EC 1.1.1.35). Catalysed by 3-hydroxyacyl-CoA dehydrogenase: OY17_18300.
16. 3-Oxodecanoyl-CoA <=> Octanoyl-CoA + Acetyl-CoA. Octanoyl-CoA + Acetyl-CoA <=> CoA + 3-Oxodecanoyl-CoA (R03778, EC 2.3.1.16). Catalysed by acetyl-CoA acyltransferase: OY17_18295.
17. Octanoyl-CoA => trans-Oct-2-enoyl-CoA. Reaction R03777. No gene is listed for this step.
18. trans-Oct-2-enoyl-CoA <=> (S)-3-Hydroxyoctanoyl-CoA. (S)-3-Hydroxyoctanoyl-CoA <=> trans-Oct-2-enoyl-CoA + H2O (R04746, EC 4.2.1.17). Catalysed by enoyl-CoA hydratase: OY17_16105.
19. (S)-3-Hydroxyoctanoyl-CoA <=> 3-Oxooctanoyl-CoA. (S)-3-Hydroxyoctanoyl-CoA + NAD+ <=> 3-Oxooctanoyl-CoA + NADH + H+ (R04745, EC 1.1.1.35). Catalysed by 3-hydroxyacyl-CoA dehydrogenase: OY17_18300.
20. 3-Oxooctanoyl-CoA <=> Hexanoyl-CoA + Acetyl-CoA. Hexanoyl-CoA + Acetyl-CoA <=> CoA + 3-Oxooctanoyl-CoA (R04747, EC 2.3.1.16). Catalysed by acetyl-CoA acyltransferase: OY17_18295.
21. Hexanoyl-CoA => trans-Hex-2-enoyl-CoA. Reaction R04751. No gene is listed for this step.
22. trans-Hex-2-enoyl-CoA <=> (S)-Hydroxyhexanoyl-CoA. Reaction R04749. No gene is listed for this step.
23. (S)-Hydroxyhexanoyl-CoA <=> 3-Oxohexanoyl-CoA. (S)-Hydroxyhexanoyl-CoA + NAD+ <=> 3-Oxohexanoyl-CoA + NADH + H+ (R04748, EC 1.1.1.35). Catalysed by 3-hydroxyacyl-CoA dehydrogenase: OY17_18300.
24. 3-Oxohexanoyl-CoA <=> Butanoyl-CoA + Acetyl-CoA. Acetyl-CoA + Butanoyl-CoA <=> CoA + 3-Oxohexanoyl-CoA (R01177, EC 2.3.1.16, 2.3.1.9). Catalysed by acetyl-CoA C-acetyltransferase: OY17_07955, OY17_14495; acetyl-CoA acyltransferase: OY17_18295.
25. Butanoyl-CoA <=> Crotonoyl-CoA. Reaction R01175. No gene is listed for this step.
26. Crotonoyl-CoA <=> (S)-3-Hydroxybutanoyl-CoA. (S)-3-Hydroxybutanoyl-CoA <=> Crotonoyl-CoA + H2O (R03026, EC 4.2.1.17). Catalysed by enoyl-CoA hydratase: OY17_16105.
27. (S)-3-Hydroxybutanoyl-CoA <=> Acetoacetyl-CoA. (S)-3-Hydroxybutanoyl-CoA + NAD+ <=> Acetoacetyl-CoA + NADH + H+ (R01975, EC 1.1.1.35). Catalysed by 3-hydroxyacyl-CoA dehydrogenase: OY17_18300.
28. Acetoacetyl-CoA <=> Acetyl-CoA. 2 Acetyl-CoA <=> CoA + Acetoacetyl-CoA (R00238, EC 2.3.1.16, 2.3.1.9). Catalysed by acetyl-CoA C-acetyltransferase: OY17_07955, OY17_14495; acetyl-CoA acyltransferase: OY17_18295.

[Further reactions]
* Hexadecanoic acid => Palmitoyl-CoA. ATP + Hexadecanoic acid + CoA <=> AMP + Palmitoyl-CoA + Diphosphate (R01280, EC 6.2.1.3). Catalysed by long-chain-fatty-acid---CoA ligase: OY17_07920, OY17_16115.
* Hexadecanoyl-[acp] => 3-Oxostearoyl-[acp]. Hexadecanoyl-[acp] + Malonyl-[acyl-carrier protein] <=> 3-Oxostearoyl-[acp] + Acyl-carrier protein + CO2 (R07762, EC 2.3.1.179). Catalysed by 3-oxoacyl-[acyl-carrier-protein] synthase II: OY17_05630, OY17_08370.
* 3-Oxostearoyl-[acp] => (3R)-3-Hydroxyoctadecanoyl-[acyl-carrier protein]. 3-Oxostearoyl-[acp] + NADPH + H+ <=> (3R)-3-Hydroxyoctadecanoyl-[acyl-carrier protein] + NADP+ (R07763, EC 1.1.1.100). Catalysed by 3-oxoacyl-[acyl-carrier protein] reductase: OY17_10950, fabG, OY17_14290.
* (3R)-3-Hydroxyoctadecanoyl-[acyl-carrier protein] => (2E)-Octadecenoyl-[acp]. (3R)-3-Hydroxyoctadecanoyl-[acyl-carrier protein] <=> (2E)-Octadecenoyl-[acp] + H2O (R07764, EC 2.3.1.-, 4.2.1.-). Catalysed by 3-hydroxyacyl-[acyl-carrier-protein] dehydratase: OY17_00455, OY17_04780.
* (2E)-Octadecenoyl-[acp] => Octadecanoyl-[acyl-carrier protein]. (2E)-Octadecenoyl-[acp] + NADH + H+ <=> Octadecanoyl-[acyl-carrier protein] + NAD+ (R07765, EC 1.3.1.9). Catalysed by enoyl-[acyl-carrier protein] reductase I: OY17_08565.

[Modules complete in this genome]
* beta-Oxidation, acyl-CoA synthesis (M00086)
* Fatty acid biosynthesis, initiation (M00082)
* Fatty acid biosynthesis, elongation (M00083)

[Related pathways]
* Citrate cycle (TCA cycle)
